AGORA2 Staphylococcus aureus M0171: Ubiquinone and other terpenoid-quinone biosynthesis
Organism: Staphylococcus aureus M0171
24 reactions and 12 genes.

1. Hydroxybenzoate octaprenyltransferase, EC 2.5.1.39
   4-hydroxybenzoate + all-trans-Octaprenyl diphosphate => 3-Octaprenyl-4-hydroxybenzoate + Diphosphate  (cytosol)
   MetaNetX MNXR55621

2. Octaprenyl-hydroxybenzoate decarboxylase, EC 4.1.1.-
   3-Octaprenyl-4-hydroxybenzoate + H+ => 2-Octaprenylphenol + CO2  (cytosol)
   MetaNetX MNXR3978

3. 2-Octaprenylphenol hydroxylase (anaerobic)
   2-Octaprenylphenol + 2 ATP + 3 H2O + NAD+ => 2-Octaprenyl-6-hydroxyphenol + 2 ADP + 3 H+ + NADH + 2 phosphate  (cytosol)
   MetaNetX MNXR3981

4. 2-octaprenyl-6-hydroxyphenol methylase, EC 2.1.1.222, 2.1.1.64
   2-Octaprenyl-6-hydroxyphenol + S-Adenosyl-L-methionine => 2-Octaprenyl-6-methoxyphenol + S-Adenosyl-L-homocysteine + H+  (cytosol)
   MetaNetX MNXR3953

5. 2-octaprenyl-6-methoxyphenol hydroxylase (anaerobic), EC 1.14.13.-
   2-Octaprenyl-6-methoxyphenol + 2 ATP + 3 H2O + NAD+ => 2-Octaprenyl-6-methoxy-1,4-benzoquinol + 2 ADP + 3 H+ + NADH + 2 phosphate  (cytosol)

6. 2-Octaprenyl-6-methoxy-benzoquinol methylase, EC 2.1.1.201
   2-Octaprenyl-6-methoxy-1,4-benzoquinol + S-Adenosyl-L-methionine => 2-Octaprenyl-3-methyl-6-methoxy- 1,4-benzoquinol + S-Adenosyl-L-homocysteine + H+  (cytosol)
   MetaNetX MNXR69584

7. 2-Octaprenyl-3-methyl-6-methoxy-1,4-benzoquinol hydroxylase (anaerobic), EC 1.14.13.-
   2-Octaprenyl-3-methyl-6-methoxy- 1,4-benzoquinol + 2 ATP + 3 H2O + NAD+ => 2-Octaprenyl-3-methyl-5-hydroxy-6-methoxy-1,4-benzoquinol + 2 ADP + 3 H+ + NADH + 2 phosphate  (cytosol)
   MetaNetX MNXR69587

8. 3-Dimethylubiquinonol 3-methyltransferase, EC 2.1.1.64
   2-Octaprenyl-3-methyl-5-hydroxy-6-methoxy-1,4-benzoquinol + S-Adenosyl-L-methionine => S-Adenosyl-L-homocysteine + H+ + Ubiquinol-8  (cytosol)
   MetaNetX MNXR1632

9. S-adenosylmethione,2-demthylmenaquinone methyltransferase (menaquinone 7)
   S-Adenosyl-L-homocysteine + Menaquinol 7 + NADP+ => 2-Demethylmenaquinone 7 + S-Adenosyl-L-methionine + NADPH  (cytosol)
   MetaNetX MNXR93929

10. 1,4-dihydroxy-2-naphthoate polyprenyltransferase, EC 2.5.1.74
   2-Demethylmenaquinone 7 + CO2 + NADH + Diphosphate => 1,4-Dihydroxy-2-naphthoate + all-trans-Heptaprenyl diphosphate + NAD+  (cytosol)
   MetaNetX MNXR79883

11. 1,4-dihydroxy-2-naphthoate octaprenyltransferase
   1,4-Dihydroxy-2-naphthoate + all-trans-Octaprenyl diphosphate => 2-Demethylmenaquinone 8 + CO2 + H+ + Diphosphate  (cytosol)
   Genes: 1224920.3.1558.peg

12. S-adenosylmethione:2-demthylmenaquinone methyltransferase (menaquinone 8)
   2-Demethylmenaquinone 8 + S-Adenosyl-L-methionine <=> S-Adenosyl-L-homocysteine + H+ + Menaquinone 8  (cytosol)
   Genes: 1224920.3.821.peg or 1224920.3.1991.peg
   MetaNetX MNXR68360

13. 1,4-dihydroxy-2-naphthoate octaprenyltransferase, EC 2.5.1.74
   1,4-Dihydroxy-2-naphthoate + H+ + all-trans-Octaprenyl diphosphate => 2-Demethylmenaquinol 8 + CO2 + Diphosphate  (cytosol)
   MetaNetX MNXR55224

14. S-adenosylmethione:2-demthylmenaquinole methyltransferase (menaquinone 8), EC 2.1.1.163
   2-Demethylmenaquinol 8 + S-Adenosyl-L-methionine => S-Adenosyl-L-homocysteine + H+ + Menaquinol 8  (cytosol)
   MetaNetX MNXR710

15. 2 succinyl 6 hydroxy 2 4 cyclohexadiene 1 carboxylate synthase, EC 4.2.99.20, 2.2.1.9
   2-Oxoglutarate + H+ + Isochorismate <=> 2-Succinyl-6-hydroxy-2,4-cyclohexadiene-1-carboxylate + CO2 + Pyruvate  (cytosol)
   MetaNetX MNXR27537

16. O-succinylbenzoate-CoA synthase, EC 4.2.1.-
   2-Succinyl-6-hydroxy-2,4-cyclohexadiene-1-carboxylate => H2O + o-Succinylbenzoate  (cytosol)
   Genes: 1224920.3.2368.peg
   MetaNetX MNXR4945

17. o-succinylbenzoate-CoA ligase, EC 6.2.1.26
   ATP + CoA + o-Succinylbenzoate => AMP + Diphosphate + O-Succinylbenzoyl-CoA  (cytosol)
   Genes: 1224920.3.2369.peg
   MetaNetX MNXR4944

18. 1,4-dihydroxy-2-naphthoyl-CoA synthase
   H+ + O-Succinylbenzoyl-CoA => 1,4-Dihydroxy-2-naphthoyl-CoA + H2O  (cytosol)
   Genes: B953_RS12005

19. 1,4-dihydroxy-2-naphthoyl-CoA hydrolase
   1,4-Dihydroxy-2-naphthoyl-CoA + H2O => CoA + 1,4-Dihydroxy-2-naphthoate + H+  (cytosol)
   Genes: 1224920.3.1463.peg

20. naphthoate synthase, EC 4.1.3.36
   O-Succinylbenzoyl-CoA => CoA + 1,4-Dihydroxy-2-naphthoate  (cytosol)
   Genes: 1224920.3.1562.peg
   MetaNetX MNXR3857

21. 4-hydroxybenzoate:pyruvate ligase, reversible
   4-hydroxybenzoate + Pyruvate <=> chorismate  (cytosol)

22. isochorismate synthase, EC 5.4.99.6
   chorismate <=> Isochorismate  (cytosol)
   Genes: 1224920.3.1559.peg
   MetaNetX MNXR3070

23. 2-succinyl-5-enolpyruvyl-6-hydroxy-3-cyclohexene-1-carboxylic-acid synthase, EC 2.2.1.9
   2-Oxoglutarate + H+ + Isochorismate => 2-Succinyl-5-enolpyruvyl-6-hydroxy-3-cyclohexene-1-carboxylate + CO2  (cytosol)
   Genes: 1224920.3.1560.peg
   MetaNetX MNXR57284

24. 2-succinyl-6-hydroxy-2,4-cyclohexadiene-1-carboxylate synthase, EC 4.2.99.20
   2-Succinyl-5-enolpyruvyl-6-hydroxy-3-cyclohexene-1-carboxylate => 2-Succinyl-6-hydroxy-2,4-cyclohexadiene-1-carboxylate + Pyruvate  (cytosol)
   Genes: 1224920.3.1561.peg or 1224920.3.1854.peg
   MetaNetX MNXR57288